Lactobacillus salivarius strain KLF004 (Tjmoutinho/Lactobacillus): Nicotinate and nicotinamide metabolism
Organism: Ligilactobacillus salivarius
8 reactions and 7 genes.
The model file names no subsystems; reactions are grouped by the subsystem or pathway that their identifiers have in BiGG, VMH, KEGG or MetaCyc, so a group may be only a fragment of its pathway.

- H2O + Nicotinamide -> NH3 + Niacin in the cytosol. Nicotinamide amidohydrolase (EC 3.5.1.19, 3.5.1.4), encoded by 1624__SBML_DOTZSBML_DOT__peg_._909.
- PPi + Nicotinate ribonucleotide <-> PRPP + Niacin in the cytosol. Nicotinate D-ribonucleotide:diphosphate phosphoribosyltransferase (EC 2.4.2.11), encoded by 1624__SBML_DOTZSBML_DOT__peg_._461.
- H+ + PRPP + Quinolinate -> CO2 + PPi + Nicotinate ribonucleotide in the cytosol. Nicotinate-nucleotide:pyrophosphate phosphoribosyltransferase (carboxylating) (EC 2.4.2.19), encoded by 1624__SBML_DOTZSBML_DOT__peg_._1699.
- ATP + Nicotinate ribonucleotide <-> PPi + Deamido-NAD in the cytosol. ATP:nicotinamide-nucleotide adenylyltransferase (EC 2.7.7.1, 2.7.7.18), encoded by 1624__SBML_DOTZSBML_DOT__peg_._1940 or 1624__SBML_DOTZSBML_DOT__peg_._1940.
- ATP + NH3 + Deamido-NAD -> NAD + PPi + AMP + 2 H+ in the cytosol. deamido-NAD+:ammonia ligase (AMP-forming) (EC 6.3.1.5, 6.3.5.1), encoded by 1624__SBML_DOTZSBML_DOT__peg_._460.
- ATP + N-Ribosylnicotinamide <-> ADP + H+ + Nicotinamide ribonucleotide in the cytosol. ATP:N-ribosylnicotinamide 5'-phosphotransferase (EC 2.7.1.22), encoded by 1624__SBML_DOTZSBML_DOT__peg_._1042.
- ATP + Nicotinamide ribonucleotide <-> NAD + PPi in the cytosol. ATP:nicotinamide-nucleotide adenylyltransferase (EC 2.7.7.1, 2.7.7.18), encoded by 1624__SBML_DOTZSBML_DOT__peg_._1940.
- ATP + NAD <-> NADP + ADP + H+ in the cytosol. ATP:NAD+ 2'-phosphotransferase (EC 2.7.1.23), encoded by 1624__SBML_DOTZSBML_DOT__peg_._1694.

Genes: 1624__SBML_DOTZSBML_DOT__peg_._1699, 1624__SBML_DOTZSBML_DOT__peg_._909, 1624__SBML_DOTZSBML_DOT__peg_._1940, 1624__SBML_DOTZSBML_DOT__peg_._461, 1624__SBML_DOTZSBML_DOT__peg_._1042, 1624__SBML_DOTZSBML_DOT__peg_._1694, 1624__SBML_DOTZSBML_DOT__peg_._460